Thiamine metabolism in Neisseria meningitidis serogroup B / serotype 15 (strain H44/76)
Subsystem of Path2Models BMID000000142362, a genome-scale metabolic model of Neisseria meningitidis serogroup B / serotype 15 (strain H44/76). It holds 9 reactions and 7 genes.
The model assigns no subsystems; reactions are grouped by the KEGG pathway of their KEGG reaction, so a group may be only a fragment of its pathway. Arrows are two-way because the pipeline did not curate directions.

1. glycine oxidase (MNXR17317_i), EC 1.4.3.19
   2-iminoacetate <=> glycine  (intracellular)
   Genes: NMBH4476_2013
   KEGG R07463

2. L-cysteine:[ThiI] sulfurtransferase (MNXR48815_i), EC 2.8.1.7
   L-cysteine zwitterion + [Enzyme]-cysteine <=> L-alanine zwitterion + [Enzyme]-S-sulfanylcysteine  (intracellular)
   Genes: NMBH4476_0839
   KEGG R07460

3. ATP:4-amino-2-methyl-5-phosphomethylpyrimidine phosphotransferase (MNXR55840_i), EC 2.7.4.7
   2-Methyl-4-amino-5-hydroxymethylpyrimidine diphosphate + ADP <=> ATP + 4-amino-2-methyl-5-phosphonatomethylpyrimidine(2-)  (intracellular)
   Genes: NMBH4476_0610
   KEGG R04509

4. ATP:4-amino-5-hydroxymethyl-2-methylpyrimidine 5-phosphotransferase (MNXR2985_i), EC 2.7.1.49
   H(+) + ADP + 4-amino-2-methyl-5-phosphonatomethylpyrimidine(2-) <=> ATP + 4-amino-5-hydroxymethyl-2-methylpyrimidine  (intracellular)
   Genes: NMBH4476_0610
   KEGG R03471

5. R03472 (MNXR15334_i)
   4-amino-5-hydroxymethyl-2-methylpyrimidine <=> 5-amino-1-(5-phosphonato-D-ribosyl)imidazol-3-ium  (intracellular)
   Genes: NMBH4476_1983
   KEGG R03472

6. 2-methyl-4-amino-5-hydroxymethylpyrimidine-diphosphate:4-methyl-5-(2-phosphoethyl)-thiazole 2-methyl-4-aminopyridine-5-methenyltransferase (MNXR55960_i), EC 2.5.1.3
   H(+) + 2-Methyl-4-amino-5-hydroxymethylpyrimidine diphosphate + 4-methyl-5-(2-phosphonatooxyethyl)thiazole(2-) <=> diphosphate(3-) + thiamine(1+) monophosphate(2-)  (intracellular)
   Genes: NMBH4476_2014
   KEGG R03223

7. ATP:thiamin-phosphate phosphotransferase (MNXR55959_i), EC 2.7.4.16
   ATP + thiamine(1+) monophosphate(2-) <=> ADP + Thiamine diphosphate  (intracellular)
   Genes: NMBH4476_0379
   KEGG R00617

8. Thiamin diphosphate phosphohydrolase (MNXR55934_i), EC 3.6.1.15
   H2O + Thiamine diphosphate <=> H(+) + thiamine(1+) monophosphate(2-) + phosphate  (intracellular)
   Genes: NMBH4476_0379
   KEGG R00615

9. 1-Deoxy-D-xylulose-5-phosphate pyruvate-lyase (carboxylating) (MNXR1819_i), EC 2.2.1.7
   H(+) + pyruvate + D-glyceraldehyde 3-phosphate <=> CO(2) + 1-deoxy-D-xylulose 5-phosphate(2-)  (intracellular)
   Genes: NMBH4476_1809
   KEGG R05636

Genes: NMBH4476_0379, NMBH4476_2013, NMBH4476_0839, NMBH4476_1983, NMBH4476_0610, NMBH4476_2014, NMBH4476_1809